# Phosphotransferase system (PTS) - Vibrio sp. VB16
KEGG pathway viv02060
Organism: Vibrio sp. VB16 (Prokaryotes > Bacteria > other Gammaproteobacteria > Vibrio)
Derived from the reference map by orthology, which does not show that the pathway is active here.
Only part of this genome's gene assignments is listed here.
Class: Environmental Information Processing > Membrane transport

[Interactions and regulation (reference wiring, genes placed by orthology)]
- D-Glucose is linked to the complex of crr + ptsG (relation type not given).
- The complex of crr + ptsG is linked to D-Glucose 6-phosphate (relation type not given).
- Maltose/D-Glucose is linked to crr (relation type not given).
- crr is linked to Maltose 6'-phosphate/D-Glucose 6-phosphate (relation type not given).
- Arbutin/Salicin/Cellobiose is linked to crr (relation type not given).
- crr is linked to Arbutin 6-phosphate/Salicin 6-phosphate/6-Phospho-beta-D-glucosyl-(1,4)-D-glucose (relation type not given).
- alpha,alpha-Trehalose is linked to the complex of treB + crr (relation type not given).
- The complex of treB + crr is linked to alpha,alpha'-Trehalose 6-phosphate (relation type not given).
- N-Acetylmuramate is linked to crr (relation type not given).
- crr is linked to N-Acetylmuramic acid 6-phosphate (relation type not given).

[Genes]
- crr (IUZ65_004105): sugar PTS system EIIA component [K02777; EC 2.7.1.-]
- ptsG (IUZ65_005375): glucose PTS system EIICB or EIICBA component [K02779; EC 2.7.1.199]
- treB (IUZ65_012790): trehalose PTS system EIIBC or EIIBCA component [K02819; EC 2.7.1.201]
- ptsI (IUZ65_004110): phosphoenolpyruvate-protein phosphotransferase (PTS system enzyme I) [K08483; EC 2.7.3.9]
